One subsystem of workspaceWorkingMsiModel25Aug (franciscozorrilla/Chalmers-iGEM2018), a genome-scale metabolic model of an organism or community that the file does not name: 39 reactions and 81 genes.

reaction | equation | compartment | EC | gene rule | PMID
HMR_3905 | ethanol + NAD+ -> acetaldehyde + H+ + NADH | system | 1.1.1.1, 1.1.1.71 | ADHFE1 or ADH6 or ZADH2 or ADH1A or ADH7 or ADH1B or ADH5 or ADH4 or ADH1C | -
HMR_4283 | acetaldehyde + H2O + NADP+ -> acetate + H+ + NADPH | system | 1.2.1.5 | ALDH3B1 or ALDH3A1 or ALDH3B2 or ALDH1A3 | -
HMR_4097 | acetate + ATP + CoA -> acetyl-CoA + AMP + PPi | system | 6.2.1.1 | ACSS3 or ACSS1 or ACSS2 | -
HMR_4133 | acetate + ATP -> acetyl adenylate + PPi | system | 6.2.1.1 | ACSS2 | -
HMR_4108 | acetyl adenylate + CoA -> acetyl-CoA + AMP | system | 6.2.1.1 | ACSS2 | -
HMR_8357 | acetaldehyde + H2O + NAD+ -> acetate + H+ + NADH | system | 1.2.1.3, 1.2.1.4, 1.2.1.5 | ALDH3A2 or ALDH2 or ALDH1B1 or ALDH9A1 or ALDH7A1 or ALDH3B1 or ALDH3A1 or ALDH3B2 or ALDH1A3 | -
HMR_3907 | ethanol + NADP+ -> acetaldehyde + H+ + NADPH | system | 1.1.1.2 | AKR1A1 | -
HMR_4355 | DHAP + erythrose-4-phosphate -> sedoheptulose-1,7-bisphosphate | system | 4.1.2.13 | ALDOC or ALDOB or ALDOA | -
HMR_4360 | H2O + methylglyoxal + NADP+ -> H+ + NADPH + pyruvate | system | 1.2.1.49 | ZADH2 | -
HMR_4137 | CoA + NAD+ + pyruvate -> acetyl-CoA + CO2 + H+ + NADH | system | 1.2.4.1, 2.3.1.12, 1.8.1.4, 1.2.1.51 | DLD or PDHX or PDHA1 or DLAT or PDHA2 or PDHB | -
HMR_4281 | H+ + NADH + pyruvate <-> L-lactate + NAD+ | system | 1.1.1.27 | LDHB or UEVLD or LDHC or LDHAL6A or LDHAL6B or LDHA | -
HMR_4362 | ATP + H2O + pyruvate -> AMP + PEP + Pi | system | 2.7.9.2 | - | -
HMR_4358 | ADP + PEP -> ATP + pyruvate | system | 2.7.1.40 | PKM or TMEM54 or PKLR or HCN3 | -
HMR_6410 | lipoamide + pyruvate -> CO2 + S-acetyldihydrolipoamide | system | 1.2.4.1 | PDHA1 or PDHA2 or PDHB | -
HMR_6412 | CoA + S-acetyldihydrolipoamide -> acetyl-CoA + dihydrolipoamide | system | 2.3.1.12 | DLAT | -
HMR_4363 | 2-phospho-D-glycerate <-> H2O + PEP | system | 4.2.1.11 | ENO1 or ENO3 or ENO2 | -
HMR_4365 | 2-phospho-D-glycerate <-> 3-phospho-D-glycerate | system | 5.4.2.1, 5.4.2.4 | PGAM2 or PGAM1 or BPGM or PGAM4 | -
HMR_4368 | 1,3-bisphospho-D-glycerate + ADP <-> 3-phospho-D-glycerate + ATP | system | 2.7.2.3 | CRISP3 or PGK1 or MIA3 or PGK2 | -
HMR_4370 | 1,3-bisphospho-D-glycerate + H2O -> 3-phospho-D-glycerate + Pi | system | 3.6.1.7 | ACYP1 or ACYP2 | -
HMR_4371 | 1,3-bisphospho-D-glycerate -> 2,3-bisphospho-D-glycerate | system | 5.4.2.1, 5.4.2.4 | PGAM2 or PGAM1 or BPGM or PGAM4 | -
HMR_4372 | 2,3-bisphospho-D-glycerate + H2O -> 3-phospho-D-glycerate + Pi | system | 3.1.3.13 | BPGM | -
HMR_4373 | 1,3-bisphospho-D-glycerate + H+ + NADH <-> GAP + NAD+ + Pi | system | 1.2.1.12 | GAPDHS or GAPDH or ENSG00000178596 | -
HMR_4375 | DHAP + GAP <-> fructose-1,6-bisphosphate | system | 4.1.2.13 | ALDOC or ALDOB or ALDOA | -
HMR_4377 | fructose-1,6-bisphosphate + H2O -> fructose-6-phosphate + Pi | system | 3.1.3.11 | FBP2 or FBP1 | -
HMR_4379 | ATP + fructose-6-phosphate -> ADP + fructose-1,6-bisphosphate | system | 2.7.1.11 | PFKP or PFKL or PFKM or C21orf2 | -
HMR_4301 | fructose-6-phosphate + UTP -> fructose-1,6-bisphosphate + UDP | system | 2.7.1.11 | PFKP or PFKL or PFKM or C21orf2 | -
HMR_4381 | fructose-6-phosphate <-> glucose-6-phosphate | system | 5.3.1.9 | GPI | -
HMR_4396 | glucose-1-phosphate <-> glucose-6-phosphate | system | 5.4.2.2, 5.4.2.5, 5.4.2.6, 5.2.2.2 | PGM1 or PGM5 or PGM2 | -
HMR_4521 | glucose-6-phosphate + H2O -> glucose + Pi | system | 3.1.3.9 | G6PC or G6PC3 or G6PC2 | -
HMR_4394 | ATP + glucose -> ADP + glucose-6-phosphate | system | 2.7.1.1, 2.7.1.2, 2.7.1.147 | GCK or HKDC1 or HK1 or ADPGK or HK2 or HK3 | -
Alpha-D-Glucose 6-Phosphate Ketol-Isomerase | beta-D-glucose-6-phosphate <-> glucose-6-phosphate | system | 5.3.1.9 | GPI | -
HMR_7745 | beta-D-glucose <-> glucose | system | 5.1.3.3 | GALM | -
HMR_8652 | carbamoyl-phosphate + glucose -> CO2 + glucose-6-phosphate + NH3 | system | 3.1.3.9 | G6PC or G6PC3 or G6PC2 | -
Beta-D-Glucose 6-Phosphate Ketol-Isomerase | beta-D-glucose-6-phosphate <-> fructose-6-phosphate | system | 5.3.1.9 | GPI | -
HMR_4391 | DHAP <-> GAP | system | 5.3.1.1 | TPI1 or ENSG00000230359 | -
HMR_7746 | ATP + beta-D-glucose -> ADP + beta-D-glucose-6-phosphate | system | 2.7.1.1, 2.7.1.2 | GCK or HKDC1 or HK1 or HK2 or HK3 | -
HMR_7747 | ADP + beta-D-glucose -> AMP + beta-D-glucose-6-phosphate | system | 2.7.1.147 | ADPGK | -
HMR_8360 | ethanol + H2O2 -> acetaldehyde + 2 H2O | system | 1.11.1.6 | CAT | -
HMR_8757 | ethanol + H+ + NADPH + O2 -> acetaldehyde + 2 H2O + NADP+ | system | - | CYP2E1 | -

Genes: ADHFE1, ADH6, ZADH2, ADH1A, ADH7, ADH1B, ADH5, ADH4, ADH1C, AKR1A1, ACSS3, ACSS1, ACSS2, DLD, PDHX, PDHA1, DLAT, PDHA2, PDHB, LDHB, UEVLD, LDHC, LDHAL6A, LDHAL6B, LDHA, ALDH3B1, ALDH3A1, ALDH3B2, ALDH1A3, ALDH3A2, ALDH2, ALDH1B1, ALDH9A1, ALDH7A1, PFKP, PFKL, PFKM, C21orf2, ALDOC, ALDOB, ALDOA, PKM, TMEM54, PKLR, HCN3, ENO1, ENO3, ENO2, PGAM2, PGAM1, BPGM, PGAM4, CRISP3, PGK1, MIA3, PGK2, ACYP1, ACYP2, GAPDHS, GAPDH, ENSG00000178596, FBP2, FBP1, GPI, TPI1, ENSG00000230359, GCK, HKDC1, HK1, ADPGK, HK2, HK3, PGM1, PGM5, PGM2, G6PC, G6PC3, G6PC2, GALM, CAT, CYP2E1

Subsystem: Glycolysis / Gluconeogenesis